Carbapenem biosynthesis - Shewanella baltica OS117
KEGG pathway sbs00332
Organism: Shewanella baltica OS117 (Prokaryotes > Bacteria > other Gammaproteobacteria > Shewanella)
Projected from a reference pathway through KEGG orthologs, so not all of it need apply to this organism.
Only part of this genome's gene assignments is listed here.
Class: Metabolism > Biosynthesis of other secondary metabolites

[Reactions]
L-Glutamate => L-Glutamyl 5-phosphate. ATP + L-Glutamate <=> ADP + L-Glutamyl 5-phosphate (R00239, EC 2.7.2.11). Catalysed by glutamate 5-kinase: Sbal117_0115, Sbal117_3461.
L-Glutamyl 5-phosphate => L-Glutamate 5-semialdehyde. L-Glutamate 5-semialdehyde + Orthophosphate + NADP+ <=> L-Glutamyl 5-phosphate + NADPH + H+ (R03313, EC 1.2.1.41). Catalysed by glutamate-5-semialdehyde dehydrogenase: Sbal117_0114, Sbal117_3460.
